C5-Branched dibasic acid metabolism - Methylobacterium sp. CLZ
KEGG pathway mecl00660
Organism: Methylobacterium sp. CLZ (Prokaryotes > Bacteria > Alphaproteobacteria > Methylobacterium)
The steps and any description are KEGG's general ones. This genome's genes are matched to them by orthology.
Only part of this genome's gene assignments is listed here.
Class: Metabolism > Carbohydrate metabolism

Isoleucine biosynthesis, pyruvate => 2-oxobutanoate (module M00535, partly present):
1) Pyruvate => (R)-2-Methylmalate. Reaction R07399.
2) (R)-2-Methylmalate <=> 2-Methylmaleate. (R)-2-Methylmalate <=> 2-Methylmaleate + H2O (R03896, EC 4.2.1.35). Catalysed by 3-isopropylmalate/(R)-2-methylmalate dehydratase large subunit: leuC (CLZ_21575); 3-isopropylmalate/(R)-2-methylmalate dehydratase small subunit: leuD (CLZ_01570).
3) 2-Methylmaleate <=> D-erythro-3-Methylmalate. 2-Methylmaleate + H2O <=> D-erythro-3-Methylmalate (R03898, EC 4.2.1.35). Catalysed by 3-isopropylmalate/(R)-2-methylmalate dehydratase large subunit: leuC; 3-isopropylmalate/(R)-2-methylmalate dehydratase small subunit: leuD.
4) D-erythro-3-Methylmalate <=> 2-Oxobutanoate. 2-Oxobutanoate + CO2 + NADH + H+ <=> D-erythro-3-Methylmalate + NAD+ (R00994, EC 1.1.1.85). Catalysed by 3-isopropylmalate dehydrogenase: leuB (CLZ_11375).

Further reactions:
* Pyruvate => (S)-2-Acetolactate. (S)-2-Acetolactate + CO2 <=> 2 Pyruvate (R00226, EC 2.2.1.6). Catalysed by acetolactate synthase I/II/III large subunit: CLZ_24795; acetolactate synthase I/III small subunit: ilvN (CLZ_24805).
* L-erythro-3-Methylmalyl-CoA <=> 2-Methylfumaryl-CoA. L-erythro-3-Methylmalyl-CoA <=> 2-Methylfumaryl-CoA + H2O (R05076, EC 4.2.1.148). Catalysed by 2-methylfumaryl-CoA hydratase: CLZ_18160.
* Itaconate <=> Itaconyl-CoA. ATP + Itaconate + CoA <=> ADP + Orthophosphate + Itaconyl-CoA (R02404, EC 6.2.1.5). Catalysed by succinyl-CoA synthetase alpha subunit: CLZ_05800, sucD (CLZ_07370); succinyl-CoA synthetase beta subunit: CLZ_05805, sucC (CLZ_07375).
